A KEGG organism pathway
Organism: Pseudomonas monteilii SB3101 (Prokaryotes > Bacteria > other Gammaproteobacteria > Pseudomonas) (part 9 of 10)
Genes are placed on KEGG's reference pathway by orthology. The organism may not use every step.

## Further reactions
- 5-Guanidino-2-oxopentanoate <=> 4-Guanidinobutanal. 5-Guanidino-2-oxopentanoate <=> 4-Guanidinobutanal + CO2 (R03178, EC 4.1.1.75). Catalysed by 5-guanidino-2-oxopentanoate decarboxylase: X970_14990.
- 4-Guanidinobutanal <=> 4-Guanidinobutanoate. 4-Guanidinobutanal + NAD+ + H2O <=> 4-Guanidinobutanoate + NADH + H+ (R03177, EC 1.2.1.54). Catalysed by 4-guanidinobutyraldehyde dehydrogenase / NAD-dependent aldehyde dehydrogenase: X970_09210, X970_24985.
- L-Arginine <=> 5-Guanidino-2-oxopentanoate. L-Arginine + Pyruvate <=> 5-Guanidino-2-oxopentanoate + L-Alanine (R08197, EC 2.6.1.84). Catalysed by arginine:pyruvate transaminase: X970_14980.
- Indole <=> L-Tryptophan. L-Serine + Indole <=> L-Tryptophan + H2O (R00674, EC 4.2.1.20). Catalysed by tryptophan synthase alpha chain: trpA; tryptophan synthase beta chain: X970_26075.
- 3-Dehydroshikimate <=> Shikimate. Shikimate + PQQ <=> 3-Dehydroshikimate + PQQH2 (R02415, EC 1.1.5.8). Catalysed by quinate dehydrogenase (quinone): X970_14345.
- 3-Dehydroshikimate <=> Shikimate. Shikimate + NAD+ <=> 3-Dehydroshikimate + NADH + H+ (R06847, EC 1.1.1.24). Catalysed by quinate/shikimate dehydrogenase (NAD+): X970_07900.
- Pyridoxal phosphate <=> Pyridoxamine phosphate. Pyridoxamine phosphate + H2O + Oxygen <=> Pyridoxal phosphate + Ammonia + Hydrogen peroxide (R00277, EC 1.4.3.5). Catalysed by pyridoxamine 5'-phosphate oxidase: X970_19920.
- Pyridoxamine phosphate <=> Pyridoxamine. ATP + Pyridoxamine <=> ADP + Pyridoxamine phosphate (R02493, EC 2.7.1.35). Catalysed by pyridoxine kinase: X970_25375.
- D-Gluconic acid <=> D-Glucono-1,5-lactone. D-Glucono-1,5-lactone + H2O <=> D-Gluconic acid (R01519, EC 3.1.1.17). Catalysed by gluconolactonase: X970_06765.
- D-Glucono-1,5-lactone <=> D-Glucose. D-Glucose + Ubiquinone <=> D-Glucono-1,5-lactone + Ubiquinol (R06620, EC 1.1.5.2). Catalysed by quinoprotein glucose dehydrogenase: X970_20330.
- D-Gluconic acid <=> 6-Phospho-D-gluconate. ATP + D-Gluconic acid <=> ADP + 6-Phospho-D-gluconate (R01737, EC 2.7.1.12). Catalysed by gluconokinase: X970_13475.
- O-Phospho-L-serine <=> L-Cysteine. O-Phospho-L-serine + Hydrogen sulfide <=> L-Cysteine + Orthophosphate (R07274, EC 2.5.1.47). Catalysed by cysteine synthase: X970_18815.
- Thiamine <=> 5-(2-Hydroxyethyl)-4-methylthiazole + 4-Amino-5-hydroxymethyl-2-methylpyrimidine. Thiamine + H2O <=> 4-Amino-5-hydroxymethyl-2-methylpyrimidine + 5-(2-Hydroxyethyl)-4-methylthiazole + H+ (R02133, EC 3.5.99.2). Catalysed by thiaminase (transcriptional activator TenA): X970_12690, X970_12695.
- 4-Amino-5-aminomethyl-2-methylpyrimidine <=> 4-Amino-5-hydroxymethyl-2-methylpyrimidine. 4-Amino-5-aminomethyl-2-methylpyrimidine + H2O <=> 4-Amino-5-hydroxymethyl-2-methylpyrimidine + Ammonia (R09993, EC 3.5.99.2). Catalysed by thiaminase (transcriptional activator TenA): X970_12690, X970_12695.
- Tryptamine <=> Indole-3-acetaldehyde. Tryptamine + H2O + Oxygen <=> Indole-3-acetaldehyde + Ammonia + Hydrogen peroxide (R02173, EC 1.4.3.4). Catalysed by monoamine oxidase: X970_23475.
- 3-Hydroxy-9,10-secoandrosta-1,3,5(10)-triene-9,17-dione <=> 3,4-Dihydroxy-9,10-secoandrosta-1,3,5(10)-triene-9,17-dione. 3-Hydroxy-9,10-secoandrosta-1,3,5(10)-triene-9,17-dione + Reduced FMN + Oxygen <=> 3,4-Dihydroxy-9,10-secoandrosta-1,3,5(10)-triene-9,17-dione + FMN + H2O (R09819, EC 1.14.14.12). Catalysed by 3-hydroxy-9,10-secoandrosta-1,3,5(10)-triene-9,17-dione monooxygenase reductase component: X970_14720.
- Thymine <=> Thymidine. Thymidine + Orthophosphate <=> Thymine + 2-Deoxy-D-ribose 1-phosphate (R01570, EC 2.4.2.2). Catalysed by purine/pyrimidine-nucleoside phosphorylase: X970_17090.
- dTTP <=> dTMP. dTTP + H2O <=> dTMP + Diphosphate (R11323, EC 3.6.1.9, 3.6.1.-). Catalysed by nucleoside triphosphate diphosphatase: X970_04390; nucleoside triphosphate pyrophosphatase: X970_03045.
- dTMP <=> Thymine. dTMP + H2O <=> Thymine + 2-Deoxy-D-ribose 1-phosphate (R12956, EC 3.2.2.10). Catalysed by pyrimidine/purine-5'-nucleotide nucleosidase: X970_14855.
- Thymidine <=> dTMP. dTMP + H2O <=> Thymidine + Orthophosphate (R01569, EC 3.1.3.5). Catalysed by 5'-nucleotidase: X970_08290; 5'/3'-nucleotidase: X970_04220.
- 7,8-Diaminononanoate <=> 8-Amino-7-(carboxyamino)nonanoate. 7,8-Diaminononanoate + CO2 <=> 8-Amino-7-(carboxyamino)nonanoate (R12933, EC 6.3.3.3). Catalysed by dethiobiotin synthetase: X970_00135.
- 3-Hydroxypimeloyl-CoA <=> 3-Oxopimeloyl-CoA. 3-Hydroxypimeloyl-CoA + NAD+ <=> 3-Oxopimeloyl-CoA + NADH + H+ (R05305, EC 1.1.1.35). Catalysed by 3-hydroxyacyl-CoA dehydrogenase / enoyl-CoA hydratase / 3-hydroxybutyryl-CoA epimerase / enoyl-CoA isomerase: fadB.
- 3-Oxopimeloyl-CoA <=> Glutaryl-CoA. 3-Oxopimeloyl-CoA + CoA <=> Glutaryl-CoA + Acetyl-CoA (R05586, EC 2.3.1.16). Catalysed by acetyl-CoA acyltransferase: fadA.
- Biotin <=> Biotinyl-5'-AMP. ATP + Biotin <=> Diphosphate + Biotinyl-5'-AMP (R01074, EC 6.3.4.15). Catalysed by BirA family transcriptional regulator, biotin operon repressor / biotin---[acetyl-CoA-carboxylase] ligase: X970_00570.
- Biotinyl-5'-AMP <=> Holo-[carboxylase]. Biotinyl-5'-AMP + Apo-[carboxylase] <=> AMP + Holo-[carboxylase] (R05145, EC 6.3.4.15). Catalysed by BirA family transcriptional regulator, biotin operon repressor / biotin---[acetyl-CoA-carboxylase] ligase: X970_00570.
- (S)-Allantoin <=> (R)(-)-Allantoin (R03925, EC 5.1.99.3). Catalysed by allantoin racemase: X970_17450.
- (S)-Ureidoglycine <=> (S)-Ureidoglycolate. (S)-Ureidoglycine + H2O <=> (S)-Ureidoglycolate + Ammonia (R05554, EC 3.5.3.26). Catalysed by (S)-ureidoglycine aminohydrolase: X970_14140.
- (S)-Ureidoglycolate <=> Urea. (S)-Ureidoglycolate <=> Glyoxylate + Urea (R00776, EC 4.3.2.3). Catalysed by ureidoglycolate lyase: X970_17350.
- Urea <=> Urea-1-carboxylate. ATP + Urea + HCO3- <=> ADP + Orthophosphate + Urea-1-carboxylate (R00774, EC 6.3.4.6). Catalysed by urea/guanidine carboxylase: X970_08805.
- Urea <=> HCO3-. Urea + 2 H2O <=> HCO3- + 2 Ammonia (R13420, EC 3.5.1.5). Catalysed by urease subunit alpha: ureC (X970_11285); urease subunit beta: ureB (X970_11280); urease subunit gamma: ureA (X970_11275).
- HCO3- <=> CO2. HCO3- + H+ <=> CO2 + H2O (R10092, EC 4.2.1.1). Catalysed by carbonic anhydrase: X970_26160.
- alpha-Maltose 1-phosphate <=> Amylose. alpha-Maltose 1-phosphate + Amylose(n) <=> Orthophosphate + Amylose(n+2) (R09994, EC 2.4.99.16). Catalysed by starch synthase (maltosyl-transferring): X970_16170.
- Starch <=> Dextrin. Starch <=> Dextrin + Maltose (R02112, EC 3.2.1.1). Catalysed by maltose alpha-D-glucosyltransferase / alpha-amylase: X970_16165.
- Maltodextrin <=> Maltose. Maltodextrin + H2O <=> Maltose (R11262, EC 3.2.1.1). Catalysed by maltose alpha-D-glucosyltransferase / alpha-amylase: X970_16165.
- Maltose <=> alpha,alpha-Trehalose (R01557, EC 5.4.99.16). Catalysed by maltose alpha-D-glucosyltransferase / alpha-amylase: X970_16165.
- Maltose <=> D-Glucose. Amylose + n D-Glucose <=> n Maltose (R05196, EC 2.4.1.25). Catalysed by 4-alpha-glucanotransferase: X970_16130.
- Tetrahydrobiopterin <=> 4a-Hydroxytetrahydrobiopterin. L-Phenylalanine + Tetrahydrobiopterin + Oxygen <=> L-Tyrosine + 4a-Hydroxytetrahydrobiopterin (R07211, EC 1.14.16.1). Catalysed by phenylalanine-4-hydroxylase: phhA.
- 4a-Hydroxytetrahydrobiopterin <=> Dihydrobiopterin. 4a-Hydroxytetrahydrobiopterin <=> Dihydrobiopterin + H2O (R04734, EC 4.2.1.96). Catalysed by 4a-hydroxytetrahydrobiopterin dehydratase: phhB (X970_18105).
- Tetrahydrobiopterin <=> 7,8-Dihydrobiopterin. Tetrahydrobiopterin + NADP+ <=> 7,8-Dihydrobiopterin + NADPH + H+ (R11765, EC 1.5.1.3). Catalysed by dihydrofolate reductase: X970_24225.
- L-Ornithine <=> L-Proline. L-Ornithine <=> L-Proline + Ammonia (R00671, EC 4.3.1.12). Catalysed by ornithine cyclodeaminase: X970_07190.
- O-Acetyl-L-serine <=> S-Sulfo-L-cysteine. O-Acetyl-L-serine + Thiosulfate <=> S-Sulfo-L-cysteine + Acetate (R03132, EC 2.5.1.144). Catalysed by S-sulfo-L-cysteine synthase (O-acetyl-L-serine-dependent): X970_04375.
- Naringenin <=> Naringenin 7-O-beta-D-glucoside. Naringenin 7-O-beta-D-glucoside + H2O <=> Naringenin + beta-D-Glucose (R13081, EC 3.2.1.21). Catalysed by beta-glucosidase: X970_20545.
- Tyramine <=> 4-Hydroxyphenylacetaldehyde. Tyramine + H2O + Oxygen <=> 4-Hydroxyphenylacetaldehyde + Ammonia + Hydrogen peroxide (R02382, EC 1.4.3.4). Catalysed by monoamine oxidase: X970_23475.
- (S)-4-Hydroxymandelonitrile <=> Dhurrin. Dhurrin + H2O <=> (S)-4-Hydroxymandelonitrile + beta-D-Glucose (R10035, EC 3.2.1.21). Catalysed by beta-glucosidase: X970_20545.
- Reduced FMN <=> FMN. Reduced FMN + NADP+ <=> FMN + NADPH + H+ (R05706, EC 1.5.1.38). Catalysed by FMN reductase: X970_26980.
- Reduced FMN <=> Dimethylbenzimidazole. Reduced FMN + Oxygen <=> Dimethylbenzimidazole + D-Erythrose 4-phosphate + H2O (R09083, EC 1.13.11.79). Catalysed by 5,6-dimethylbenzimidazole synthase: X970_04475.
- Reduced FMN <=> Prenylated FMNH2. Dimethylallyl phosphate + Reduced FMN <=> Prenylated FMNH2 + Orthophosphate (R11225, EC 2.5.1.129). Catalysed by flavin prenyltransferase: X970_01155.
- Methylamine <=> Formaldehyde. Methylamine + H2O + 2 Amicyanin <=> Formaldehyde + Ammonia + 2 Reduced amicyanin + 2 H+ (R00606, EC 1.4.9.1). Catalysed by quinohemoprotein amine dehydrogenase: X970_13695.
- Formaldehyde <=> Formate. Formaldehyde + NAD+ + H2O <=> Formate + NADH + H+ (R00604, EC 1.2.1.46). Catalysed by glutathione-independent formaldehyde dehydrogenase: X970_09960, X970_27460.
- S-(Hydroxymethyl)glutathione <=> S-Formylglutathione. S-(Hydroxymethyl)glutathione + NAD+ <=> S-Formylglutathione + NADH + H+ (R06983, EC 1.1.1.284). Catalysed by S-(hydroxymethyl)glutathione dehydrogenase / alcohol dehydrogenase: X970_04200.
- S-Formylglutathione <=> Formate. S-Formylglutathione + H2O <=> Formate + Glutathione (R00527, EC 3.1.2.12). Catalysed by S-formylglutathione hydrolase: X970_04205.
- Methylamine <=> N-Methyl-L-glutamate. Methylamine + L-Glutamate <=> Ammonia + N-Methyl-L-glutamate (R01586, EC 2.1.1.21). Catalysed by methylamine---glutamate N-methyltransferase subunit A: X970_14805; methylamine---glutamate N-methyltransferase subunit B: X970_14800; methylamine---glutamate N-methyltransferase subunit C: X970_14795.
- Molybdoenzyme molybdenum cofactor <=> Guanylyl molybdenum cofactor. Molybdoenzyme molybdenum cofactor + GTP <=> Guanylyl molybdenum cofactor + Diphosphate (R11581, EC 2.7.7.77). Catalysed by molybdenum cofactor guanylyltransferase: X970_13670.
- Molybdoenzyme molybdenum cofactor <=> Cytidylyl molybdenum cofactor. Molybdoenzyme molybdenum cofactor + CTP <=> Cytidylyl molybdenum cofactor + Diphosphate (R11582, EC 2.7.7.76). Catalysed by molybdenum cofactor cytidylyltransferase: X970_17000.
- Dopamine <=> 3,4-Dihydroxyphenylacetaldehyde. Dopamine + H2O + Oxygen <=> 3,4-Dihydroxyphenylacetaldehyde + Ammonia + Hydrogen peroxide (R04300, EC 1.4.3.4). Catalysed by monoamine oxidase: X970_23475.
- 3-Methoxytyramine <=> 3-Methoxy-4-hydroxyphenylacetaldehyde. 3-Methoxytyramine + H2O + Oxygen <=> 3-Methoxy-4-hydroxyphenylacetaldehyde + Hydrogen peroxide + Ammonia (R04890, EC 1.4.3.4). Catalysed by monoamine oxidase: X970_23475.
- 5-Oxoproline <=> L-Glutamate. ATP + 5-Oxoproline + 2 H2O <=> ADP + Orthophosphate + L-Glutamate (R00251, EC 3.5.2.9). Catalysed by 5-oxoprolinase (ATP-hydrolysing) subunit A: X970_08800, X970_18845; 5-oxoprolinase (ATP-hydrolysing) subunit B: X970_18840; 5-oxoprolinase (ATP-hydrolysing) subunit C: X970_18835.
- Propanoate <=> Propanoyl-CoA. ATP + Propanoate + CoA <=> AMP + Diphosphate + Propanoyl-CoA (R00925, EC 6.2.1.1, 6.2.1.17). Catalysed by acetyl-CoA synthetase: X970_06935, X970_18085, X970_22065; propionyl-CoA synthetase: X970_07590, prpE (X970_10490).
- myo-Inositol 4-phosphate <=> myo-Inositol. myo-Inositol 4-phosphate + H2O <=> myo-Inositol + Orthophosphate (R01186, EC 3.1.3.25). Catalysed by myo-inositol-1(or 4)-monophosphatase: X970_02740.
- Glycerone <=> Glycerol. Glycerol + NAD+ <=> Glycerone + NADH + H+ (R01034, EC 1.1.1.6). Catalysed by glycerol dehydrogenase: X970_09180, X970_09195.
- Agmatine <=> N-Carbamoylputrescine. Agmatine + H2O <=> N-Carbamoylputrescine + Ammonia (R01416, EC 3.5.3.12). Catalysed by agmatine deiminase: X970_27130.
- 4-Aminobutyraldehyde <=> 4-Aminobutanoate. 4-Aminobutyraldehyde + NADP+ + H2O <=> 4-Aminobutanoate + NADPH + H+ (R01986, EC 1.2.1.3). Catalysed by aldehyde dehydrogenase (NAD+): X970_14975.
- 4-Aminobutyraldehyde <=> 4-Aminobutanoate. 4-Aminobutyraldehyde + NAD+ + H2O <=> 4-Aminobutanoate + NADH + H+ (R02549, EC 1.2.1.19, 1.2.1.3, 1.2.1.-). Catalysed by aldehyde dehydrogenase (NAD+): X970_14975; aminobutyraldehyde dehydrogenase: X970_03805; 4-guanidinobutyraldehyde dehydrogenase / NAD-dependent aldehyde dehydrogenase: X970_09210, X970_24985.
- Putrescine <=> 4-Aminobutyraldehyde. Putrescine + Pyruvate <=> 4-Aminobutyraldehyde + L-Alanine (R08714, EC 2.6.1.113). Catalysed by putrescine---pyruvate transaminase: X970_08685, X970_08965, X970_24500.
- Carboxyspermidine <=> Spermidine. Carboxyspermidine <=> Spermidine + CO2 (R09081, EC 4.1.1.96). Catalysed by carboxynorspermidine decarboxylase: X970_13945.
- L-Noradrenaline <=> 3,4-Dihydroxymandelaldehyde. L-Noradrenaline + H2O + Oxygen <=> 3,4-Dihydroxymandelaldehyde + Ammonia + Hydrogen peroxide (R02532, EC 1.4.3.4). Catalysed by monoamine oxidase: X970_23475.
- 3,4-Dihydroxymandelaldehyde <=> L-Adrenaline. L-Adrenaline + H2O + Oxygen <=> 3,4-Dihydroxymandelaldehyde + Methylamine + Hydrogen peroxide (R02919, EC 1.4.3.4). Catalysed by monoamine oxidase: X970_23475.
- L-Metanephrine <=> 3-Methoxy-4-hydroxyphenylglycolaldehyde. L-Metanephrine + H2O + Oxygen <=> 3-Methoxy-4-hydroxyphenylglycolaldehyde + Hydrogen peroxide + Methylamine (R04894, EC 1.4.3.4). Catalysed by monoamine oxidase: X970_23475.
- 3,4-Dihydroxymandelaldehyde <=> 3,4-Dihydroxyphenylethyleneglycol. 3,4-Dihydroxyphenylethyleneglycol + NAD+ <=> 3,4-Dihydroxymandelaldehyde + NADH + H+ (R04880, EC 1.1.1.1). Catalysed by S-(hydroxymethyl)glutathione dehydrogenase / alcohol dehydrogenase: X970_04200; alcohol dehydrogenase, propanol-preferring: adhP.
- L-Normetanephrine <=> 3-Methoxy-4-hydroxyphenylglycolaldehyde. L-Normetanephrine + H2O + Oxygen <=> 3-Methoxy-4-hydroxyphenylglycolaldehyde + Ammonia + Hydrogen peroxide (R04893, EC 1.4.3.4). Catalysed by monoamine oxidase: X970_23475.
- Creatine <=> Sarcosine. Creatine + H2O <=> Sarcosine + Urea (R01566, EC 3.5.3.3). Catalysed by creatinase: X970_09365.
- Creatinine <=> Creatine. Creatinine + H2O <=> Creatine (R01884, EC 3.5.2.10). Catalysed by creatinine amidohydrolase: X970_09355.
- Creatinine <=> N-Methylhydantoin. Creatinine + H2O <=> N-Methylhydantoin + Ammonia (R02922, EC 3.5.4.21). Catalysed by cytosine/creatinine deaminase: X970_12685.
- L-Glutamate 5-semialdehyde <=> L-Glutamate. L-Glutamate 5-semialdehyde + NAD+ + H2O <=> L-Glutamate + NADH + H+ (R00245, EC 1.2.1.88). Catalysed by RHH-type transcriptional regulator, proline utilization regulon repressor / proline dehydrogenase / delta 1-pyrroline-5-carboxylate dehydrogenase: putA.
- 3'-Phosphoadenylyl sulfate <=> Adenylyl sulfate. 3'-Phosphoadenylyl sulfate + H2O <=> Adenylyl sulfate + Orthophosphate (R00508, EC 3.1.3.7). Catalysed by 3'(2'), 5'-bisphosphate nucleotidase: X970_27105.
- sn-Glycerol 3-phosphate <=> Glycerone phosphate. sn-Glycerol 3-phosphate + NAD+ <=> Glycerone phosphate + NADH + H+ (R00842, EC 1.1.1.94). Catalysed by glycerol-3-phosphate dehydrogenase (NAD(P)+): X970_16720.
- sn-Glycerol 3-phosphate <=> Glycerone phosphate. sn-Glycerol 3-phosphate + NADP+ <=> Glycerone phosphate + NADPH + H+ (R00844, EC 1.1.1.94). Catalysed by glycerol-3-phosphate dehydrogenase (NAD(P)+): X970_16720.
- sn-Glycerol 3-phosphate <=> Glycerol. ATP + Glycerol <=> ADP + sn-Glycerol 3-phosphate (R00847, EC 2.7.1.30). Catalysed by glycerol kinase: glpK (X970_20205).
- sn-Glycerol 3-phosphate <=> Glycerone phosphate. sn-Glycerol 3-phosphate + FAD <=> Glycerone phosphate + FADH2 (R00848, EC 1.1.5.3). Catalysed by glycerol-3-phosphate dehydrogenase: glpD (X970_20215).
- sn-Glycerol 3-phosphate <=> 1-Acyl-sn-glycerol 3-phosphate. Acyl phosphate + sn-Glycerol 3-phosphate <=> 1-Acyl-sn-glycerol 3-phosphate + Orthophosphate (R12241, EC 2.3.1.275). Catalysed by acyl phosphate:glycerol-3-phosphate acyltransferase: X970_00310.
- 1,2-Diacyl-sn-glycerol <=> Phosphatidate. ATP + 1,2-Diacyl-sn-glycerol <=> ADP + Phosphatidate (R02240, EC 2.7.1.107). Catalysed by diacylglycerol kinase (ATP): X970_04290.
- 3-(Methylthio)propanoate <=> 1,2-Dihydroxy-5-(methylthio)pent-1-en-3-one. 1,2-Dihydroxy-5-(methylthio)pent-1-en-3-one + Oxygen <=> 3-(Methylthio)propanoate + Formate + CO (R07363, EC 1.13.11.53). Catalysed by 1,2-dihydroxy-3-keto-5-methylthiopentene dioxygenase: X970_05285.
- 1-Aminocyclopropane-1-carboxylate <=> 2-Oxobutanoate. 1-Aminocyclopropane-1-carboxylate + H2O <=> 2-Oxobutanoate + Ammonia (R00997, EC 3.5.99.7). Catalysed by 1-aminocyclopropane-1-carboxylate deaminase: X970_05985.
- Ethanolamine <=> Acetaldehyde. Ethanolamine <=> Acetaldehyde + Ammonia (R00749, EC 4.3.1.7). Catalysed by ethanolamine ammonia-lyase large subunit: X970_01130; ethanolamine ammonia-lyase small subunit: X970_01125.
- CDP-diacylglycerol <=> Phosphatidylglycerophosphate. CDP-diacylglycerol + sn-Glycerol 3-phosphate <=> CMP + Phosphatidylglycerophosphate (R01801, EC 2.7.8.5). Catalysed by CDP-diacylglycerol---glycerol-3-phosphate 3-phosphatidyltransferase: X970_16355.
- Phosphatidylglycerophosphate <=> Phosphatidylglycerol. Phosphatidylglycerophosphate + H2O <=> Phosphatidylglycerol + Orthophosphate (R02029, EC 3.1.3.27). Catalysed by phosphatidylglycerophosphatase A: X970_01020.
- Cardiolipin <=> Phosphatidylglycerol. 2 Phosphatidylglycerol <=> Cardiolipin + Glycerol (R07390, EC 2.7.8.-). Catalysed by cardiolipin synthase A/B: X970_12535, X970_20805, X970_25410.
- Cardiolipin <=> Phosphatidylglycerol. Phosphatidylglycerol + Phosphatidylethanolamine <=> Cardiolipin + Ethanolamine (R11062, EC 2.7.8.-). Catalysed by cardiolipin synthase C: X970_24975.
- D-Glucose 6-phosphate <=> D-Glucose. ATP + D-Glucose <=> ADP + D-Glucose 6-phosphate (R00299, EC 2.7.1.2). Catalysed by glucokinase: X970_03395.
- D-Glucose 6-phosphate <=> D-Fructose 6-phosphate (R00771, EC 5.3.1.9). Catalysed by glucose-6-phosphate isomerase: X970_22060.
- Glutathione <=> Cys-Gly. Glutathione + H2O <=> Cys-Gly + L-Glutamate (R00494, EC 3.4.19.13). Catalysed by gamma-glutamyltranspeptidase / glutathione hydrolase: X970_14155, X970_21755.
- Cys-Gly <=> Glycine + L-Cysteine. Cys-Gly + H2O <=> L-Cysteine + Glycine (R00899, EC 3.4.11.1, 3.4.11.2). Catalysed by leucyl aminopeptidase: X970_03245; aminopeptidase N: pepN (X970_06025).
- Glutathione <=> (5-L-Glutamyl)-L-amino acid. Glutathione + L-Amino acid <=> Cys-Gly + (5-L-Glutamyl)-L-amino acid (R01262, EC 2.3.2.2). Catalysed by gamma-glutamyltranspeptidase / glutathione hydrolase: X970_14155, X970_21755.
- Glutathione <=> R-S-Glutathione. RX + Glutathione <=> Halide + R-S-Glutathione (R03522, EC 2.5.1.18). Catalysed by glutathione S-transferase: X970_05230, X970_05570, X970_06055, X970_08310, X970_15095, X970_19725, X970_21030, X970_26640.
- R-S-Glutathione <=> R-S-Cysteinylglycine. R-S-Glutathione + H2O <=> R-S-Cysteinylglycine + L-Glutamate (R03916, EC 2.3.2.2). Catalysed by gamma-glutamyltranspeptidase / glutathione hydrolase: X970_14155, X970_21755.
- R-S-Cysteinylglycine <=> S-Substituted L-cysteine. R-S-Cysteinylglycine + H2O <=> S-Substituted L-cysteine + Glycine (R04951, EC 3.4.11.1, 3.4.11.2). Catalysed by leucyl aminopeptidase: X970_03245; aminopeptidase N: pepN.
- Glutathione disulfide <=> Glutathione. 2 Glutathione + NADP+ <=> Glutathione disulfide + NADPH + H+ (R00115, EC 1.8.1.7). Catalysed by glutathione reductase (NADPH): X970_15570.
- Glutathione <=> 5-Oxoproline + Cys-Gly. Glutathione <=> Cys-Gly + 5-Oxoproline (R11861, EC 4.3.2.7). Catalysed by glutathione-specific gamma-glutamylcyclotransferase: X970_24660.
- Glutathione disulfide <=> Glutathione. Hydrogen peroxide + 2 Glutathione <=> Glutathione disulfide + 2 H2O (R00274, EC 1.11.1.9). Catalysed by glutathione peroxidase: X970_02370, X970_04540, X970_05485.
- Glutathione disulfide <=> Glutathione. 2 Glutathione + ROOH <=> Glutathione disulfide + H2O + ROH (R12578, EC 1.11.1.27). Catalysed by glutaredoxin/glutathione-dependent peroxiredoxin: X970_12230.
- L-Fuculose 1-phosphate <=> Glycerone phosphate. L-Fuculose 1-phosphate <=> Glycerone phosphate + (S)-Lactaldehyde (R02262, EC 4.1.2.17). Catalysed by L-fuculose-phosphate aldolase: X970_06170.
- Nitroalkane <=> Nitrite. Ethylnitronate + Oxygen + Reduced FMN <=> Acetaldehyde + Nitrite + FMN + H2O (R00025, EC 1.13.12.16). Catalysed by nitronate monooxygenase: X970_00515, X970_15605.
- Peptide <=> L-Proline. Peptide + H2O <=> L-Proline + Peptide (R00135, EC 3.4.11.5). Catalysed by proline iminopeptidase: X970_23695.
- (R,R)-Tartaric acid <=> Oxaloacetate. (R,R)-Tartaric acid <=> Oxaloacetate + H2O (R00339, EC 4.2.1.32). Catalysed by L(+)-tartrate dehydratase alpha subunit: X970_08510; L(+)-tartrate dehydratase beta subunit: X970_08505.
- 4-Hydroxy-2-oxoglutarate <=> Glyoxylate. 4-Hydroxy-2-oxoglutarate <=> Pyruvate + Glyoxylate (R00470, EC 4.1.3.42). Catalysed by 2-dehydro-3-deoxyphosphogluconate aldolase / (4S)-4-hydroxy-2-oxoglutarate aldolase: X970_03460.
- L-Asparagine <=> L-Aspartate. L-Asparagine + H2O <=> L-Aspartate + Ammonia (R00485, EC 3.5.1.1, 3.5.1.38). Catalysed by L-asparaginase: X970_00890, X970_19735; glutamin-(asparagin-)ase: X970_08045.
- L-Asparagine <=> L-Aspartate. ATP + L-Aspartate + L-Glutamine + H2O <=> AMP + Diphosphate + L-Asparagine + L-Glutamate (R00578, EC 6.3.5.4). Catalysed by asparagine synthase (glutamine-hydrolysing): X970_04860.
- ITP <=> IMP. ITP + H2O <=> IMP + Diphosphate (R00720, EC 3.6.1.66). Catalysed by XTP/dITP diphosphohydrolase: X970_24045; nucleoside triphosphate diphosphatase: X970_04390.
- ITP <=> IDP. ATP + IDP <=> ADP + ITP (R00722, EC 2.7.4.6). Catalysed by nucleoside-diphosphate kinase: X970_02795.
- Ethanol <=> Acetaldehyde. Ethanol + NADP+ <=> Acetaldehyde + NADPH + H+ (R00746, EC 1.1.1.2). Catalysed by alcohol dehydrogenase (NADP+): X970_15510.
- Ethanol <=> Acetaldehyde. Ethanol + NAD+ <=> Acetaldehyde + NADH + H+ (R00754, EC 1.1.1.1). Catalysed by S-(hydroxymethyl)glutathione dehydrogenase / alcohol dehydrogenase: X970_04200; alcohol dehydrogenase, propanol-preferring: adhP.
- D-Ribose <=> D-Ribose 5-phosphate. ATP + D-Ribose <=> ADP + D-Ribose 5-phosphate (R01051, EC 2.7.1.15). Catalysed by ribokinase: X970_08070.
- ADP-ribose <=> D-Ribose 5-phosphate. ADP-ribose + H2O <=> AMP + D-Ribose 5-phosphate (R01054, EC 3.6.1.13, 3.6.1.-). Catalysed by ADP-ribose diphosphatase: X970_23155; ADP compounds hydrolase: X970_27100.
- Butanal <=> Butanoyl-CoA. Butanal + CoA + NAD+ <=> Butanoyl-CoA + NADH + H+ (R01172, EC 1.2.1.10). Catalysed by acetaldehyde dehydrogenase: X970_10545, X970_10620.
- O-Acetyl-L-homoserine <=> L-Homocysteine. O-Acetyl-L-homoserine + Hydrogen sulfide <=> L-Homocysteine + Acetate (R01287, EC 2.5.1.49). Catalysed by O-acetylhomoserine (thiol)-lyase: X970_08260.
- 2-Oxosuccinamate <=> Oxaloacetate. 2-Oxosuccinamate + H2O <=> Oxaloacetate + Ammonia (R00348, EC 3.5.1.3). Catalysed by omega-amidase: X970_02845.
- 5-Methylcytosine <=> Thymine. 5-Methylcytosine + H2O <=> Thymine + Ammonia (R01411, EC 3.5.4.1). Catalysed by cytosine/creatinine deaminase: X970_12685.
- Cob(I)alamin <=> Cobamide coenzyme. ATP + Cob(I)alamin <=> Triphosphate + Cobamide coenzyme (R01492, EC 2.5.1.17). Catalysed by cob(I)alamin adenosyltransferase: X970_21020; cob(I)alamin adenosyltransferase: X970_04465.
- 2-Amino-2-deoxy-D-gluconate <=> 2-Dehydro-3-deoxy-D-gluconate. 2-Amino-2-deoxy-D-gluconate <=> 2-Dehydro-3-deoxy-D-gluconate + Ammonia (R01544, EC 4.3.1.9). Catalysed by glucosaminate ammonia-lyase: X970_02420.
- Deoxycytidine <=> dCMP. dCMP + H2O <=> Deoxycytidine + Orthophosphate (R01664, EC 3.1.3.5). Catalysed by 5'-nucleotidase: X970_08290; 5'/3'-nucleotidase: X970_04220.
- Pyridoxal <=> Pyridoxamine. Pyridoxamine + H2O + Oxygen <=> Pyridoxal + Ammonia + Hydrogen peroxide (R01710, EC 1.4.3.5). Catalysed by pyridoxamine 5'-phosphate oxidase: X970_19920.
- Pyridoxal <=> Pyridoxine. Pyridoxine + Oxygen <=> Pyridoxal + Hydrogen peroxide (R01711, EC 1.4.3.5). Catalysed by pyridoxamine 5'-phosphate oxidase: X970_19920.
- (R)-S-Lactoylglutathione <=> (R)-Lactate. (R)-S-Lactoylglutathione + H2O <=> Glutathione + (R)-Lactate (R01736, EC 3.1.2.6). Catalysed by hydroxyacylglutathione hydrolase: X970_02345, X970_16585.
- 2-Keto-D-gluconic acid <=> D-Gluconic acid. D-Gluconic acid + NADP+ <=> 2-Keto-D-gluconic acid + NADPH + H+ (R01739, EC 1.1.1.215). Catalysed by glyoxylate/hydroxypyruvate/2-ketogluconate reductase: X970_21445.
- 2-Keto-D-gluconic acid <=> D-Gluconic acid. D-Gluconic acid + FAD <=> 2-Keto-D-gluconic acid + FADH2 (R01741, EC 1.1.99.3). Catalysed by gluconate 2-dehydrogenase alpha chain: X970_13335; gluconate 2-dehydrogenase gamma chain: X970_13340.
- O-Acetyl-L-homoserine <=> L-Homoserine. Acetyl-CoA + L-Homoserine <=> CoA + O-Acetyl-L-homoserine (R01776, EC 2.3.1.31). Catalysed by homoserine O-acetyltransferase/O-succinyltransferase: metX.
- Quinate <=> 3-Dehydroquinate. Quinate + NAD+ <=> 3-Dehydroquinate + NADH + H+ (R01872, EC 1.1.1.24). Catalysed by quinate/shikimate dehydrogenase (NAD+): X970_07900.
- Quinate <=> 3-Dehydroquinate. Quinate + PQQ <=> PQQH2 + 3-Dehydroquinate (R01873, EC 1.1.5.8). Catalysed by quinate dehydrogenase (quinone): X970_14345.
- O-Acetyl-L-homoserine <=> L-Homocysteine. O-Acetyl-L-homoserine + Thiosulfate + Thioredoxin + H+ <=> L-Homocysteine + Sulfite + Thioredoxin disulfide + Acetate (R02026). Catalysed by cystathionine gamma-synthase: X970_01695; O-acetylhomoserine (thiol)-lyase: X970_08260.
- Imidazole-4-acetaldehyde <=> Imidazole-4-acetate. Imidazole-4-acetaldehyde + NAD+ + H2O <=> Imidazole-4-acetate + NADH + H+ (R04065, EC 1.2.1.3). Catalysed by aldehyde dehydrogenase (NAD+): X970_14975.
- N-Methylhistamine <=> Methylimidazole acetaldehyde. N-Methylhistamine + H2O + Oxygen <=> Methylimidazole acetaldehyde + Ammonia + Hydrogen peroxide (R04674, EC 1.4.3.4). Catalysed by monoamine oxidase: X970_23475.
- (S)-Lactaldehyde <=> Methylglyoxal. (S)-Lactaldehyde + NAD+ <=> Methylglyoxal + NADH + H+ (R10715, EC 1.1.1.6). Catalysed by glycerol dehydrogenase: X970_09180, X970_09195.
- Nicotinamide-beta-riboside <=> Nicotinamide D-ribonucleotide. Nicotinamide D-ribonucleotide + H2O <=> Nicotinamide-beta-riboside + Orthophosphate (R02323, EC 3.1.3.5). Catalysed by 5'-nucleotidase: X970_08290; 5'/3'-nucleotidase: X970_04220.
- Nicotinamide D-ribonucleotide <=> NAD+. NAD+ + H2O <=> AMP + Nicotinamide D-ribonucleotide (R00103, EC 3.6.1.22, 3.6.1.9). Catalysed by NAD+ diphosphatase: X970_16005; nucleoside triphosphate diphosphatase: X970_04390.
- Nicotinamide D-ribonucleotide <=> NAD+. ATP + Nicotinamide D-ribonucleotide <=> Diphosphate + NAD+ (R00137, EC 2.7.7.18). Catalysed by nicotinate-nucleotide adenylyltransferase: X970_22580.
- Nicotinamide D-ribonucleotide <=> Nicotinate D-ribonucleotide. Nicotinamide D-ribonucleotide + H2O <=> Nicotinate D-ribonucleotide + Ammonia (R02322, EC 3.5.1.42). Catalysed by nicotinamide-nucleotide amidase: X970_09300, X970_09990.
- Deoxyuridine <=> dUMP. dUMP + H2O <=> Deoxyuridine + Orthophosphate (R02102, EC 3.1.3.5). Catalysed by 5'-nucleotidase: X970_08290; 5'/3'-nucleotidase: X970_04220.
- (R)-S-Lactoylglutathione <=> Methylglyoxal. (R)-S-Lactoylglutathione <=> Glutathione + Methylglyoxal (R02530, EC 4.4.1.5). Catalysed by lactoylglutathione lyase: X970_15225.

This pathway is Metabolic pathways - Pseudomonas monteilii SB3101.
KEGG pathway pmot01100
